One subsystem of Staphylococcus aureus subsp. aureus str. Newman SEED model (ModelSEED/ProjectNotebooks), a genome-scale metabolic model of Staphylococcus aureus subsp. aureus str. Newman: 8 reactions and 8 genes.

reaction | equation | compartment | EC | gene rule | PMID
Acetyl-CoA:L-glutamate N-acetyltransferase | Acetyl-CoA + L-Glutamate => CoA + H+ + N-Acetyl-L-glutamate | cytosol | 2.3.1.1 | peg.127 | -
N2-Acetyl-L-ornithine:L-glutamate N-acetyltransferase | L-Glutamate + N-Acetylornithine <=> Ornithine + N-Acetyl-L-glutamate | cytosol | 2.3.1.35 | peg.127 | -
Carbamoyl-phosphate:L-ornithine carbamoyltransferase | Ornithine + Carbamoylphosphate => Phosphate + 2 H+ + Citrulline | cytosol | 2.1.3.3 | (peg.2445) or (peg.1047) | -
L-Citrulline:L-aspartate ligase (AMP-forming) | ATP + L-Aspartate + Citrulline <=> PPi + AMP + L-Argininosuccinate | cytosol | 6.3.4.5 | peg.812 | -
N-(L-Argininosuccinate) arginie-lyase | L-Argininosuccinate <=> L-Arginine + Fumarate | cytosol | 4.3.2.1 | peg.811 | -
N2-Acetyl-L-ornithine amidohydrolase | H2O + N-Acetylornithine <=> Acetate + Ornithine | cytosol | 3.5.1.14 | peg.1878 | -
ATP:N-acetyl-L-glutamate 5-phosphotransferase | ATP + H+ + N-Acetyl-L-glutamate <=> ADP + n-acetylglutamyl-phosphate | cytosol | 2.7.2.8 | peg.126 | -
N-Acetyl-L-glutamate-5-semialdehyde:NADP+ 5-oxidoreductase | NADPH + n-acetylglutamyl-phosphate => NADP + Phosphate + 2-Acetamido-5-oxopentanoate | cytosol | 1.2.1.38 | peg.128 | -

Subsystem: Arginine Biosynthesis